Mergem of draft translated to metanetx (mergem v1.1.0) (natJimenez/eukaryo_methods): L-tryptophan degradation I (via anthranilate)
Organism: an organism or community that the file does not name
3 reactions and 6 genes.
The model file names no subsystems; reactions are grouped by the subsystem or pathway that their identifiers have in BiGG, VMH, KEGG or MetaCyc, so a group may be only a fragment of its pathway.

1. tryptophan 2,3-dioxygenase
   L-tryptophan + oxygen -> N-Formyl-L-kynurenine  (cytosol)
   Genes: gp_EGV__NINE____FIVE____TWO____TWO____NINE______FOUR____SIX______ONE__ or gp_EGW__ZERO____EIGHT____NINE____ZERO____EIGHT______FOUR____SIX______ONE__ or gp_EGV__NINE____FIVE____NINE____SIX____EIGHT______FOUR____SIX______ONE__ or gp_EGV__NINE____FIVE____TWO____THREE____ZERO______FOUR____SIX______ONE__

2. kynurenine formamidase
   N-Formyl-L-kynurenine + H2O -> L-kynurenine + formate + H+  (cytosol)
   Genes: gp_EGV__NINE____SEVEN____EIGHT____NINE____ONE______FOUR____SIX______ONE__

3. L-kynurenine hydrolase
   L-kynurenine + H2O -> H+ + L-alanine + anthranilate  (cytosol)
   Genes: gp_EGV__NINE____EIGHT____FIVE____SEVEN____FOUR______FOUR____SIX______ONE__

Genes: gp_EGV__NINE____SEVEN____EIGHT____NINE____ONE______FOUR____SIX______ONE__, gp_EGV__NINE____EIGHT____FIVE____SEVEN____FOUR______FOUR____SIX______ONE__, gp_EGV__NINE____FIVE____TWO____TWO____NINE______FOUR____SIX______ONE__, gp_EGW__ZERO____EIGHT____NINE____ZERO____EIGHT______FOUR____SIX______ONE__, gp_EGV__NINE____FIVE____NINE____SIX____EIGHT______FOUR____SIX______ONE__, gp_EGV__NINE____FIVE____TWO____THREE____ZERO______FOUR____SIX______ONE__